One subsystem of allOutput (diCenzo-GC/Rhizobium_review_article), a genome-scale metabolic model of an organism or community that the file does not name: 11 reactions and 11 genes.
The model file names no subsystems; reactions are grouped by the subsystem or pathway that their identifiers have in BiGG, VMH, KEGG or MetaCyc, so a group may be only a fragment of its pathway.

- UDP-N-acetylglucosamine + HMA → UDP-3-O-(beta-hydroxymyristoyl)-N-acetylglucosamine + ACP in the cytosol. UDP-N-acetylglucosamine acyltransferase (EC 2.3.1.129), encoded by smc02091. PROTEIN_ASSOCIATION:LpxA;KEGG_RID:R04567;PROTEIN_CLASS:2.3.1.129;SUPPORT_LEVEL:Experimental;REFERENCES:This study
- H2O + UDP-3-O-(beta-hydroxymyristoyl)-N-acetylglucosamine ⇌ Acetate + UDP-3-O-(beta-hydroxymyristoyl)-D-glucosamine in the cytosol. UDP-3-O-[3-hydroxymyristoyl] N-acetylglucosamine deacetylase (EC 3.5.1.108), encoded by smc01875. PROTEIN_ASSOCIATION:LpxC;KEGG_RID:R04587;PROTEIN_CLASS:3.5.1.108;SUPPORT_LEVEL:Experimental;REFERENCES:This study
- UDP-3-O-(beta-hydroxymyristoyl)-D-glucosamine + HMA → H+ + UDP-2,3-bis(3-hydroxytetradecanoyl)glucosamine + ACP in the cytosol. UDP-3-O-[3-hydroxymyristoyl] glucosamine N-acyltransferase (EC 2.3.1.191), encoded by smc02093. PROTEIN_ASSOCIATION:LpxD;KEGG_RID:R04550;PROTEIN_CLASS:2.3.1.191;SUPPORT_LEVEL:Experimental;REFERENCES:This study
- H2O + UDP-2,3-bis(3-hydroxytetradecanoyl)glucosamine → UMP + Lipid X in the cytosol. UDP-2 3-diacylglucosamine pyrophosphatase (EC 3.6.1.54), encoded by smc02090. PROTEIN_ASSOCIATION:LpxI;KEGG_RID:;PROTEIN_CLASS:;SUPPORT_LEVEL:Experimental;REFERENCES:This study;The gene smc02090 was annotated as a conserved hypothetical protein, but is located in a locus containing lipopolysaccharide bioxynthetic genes.  It also appeared essential in this TnSeq data.  Therefore we have reannotated this gene as lpxI, whose product replaces the function of the LpxH protein of E. coli based on previous work with C. crescentus (Metzger and Raetz 2010).
- UDP-2,3-bis(3-hydroxytetradecanoyl)glucosamine + Lipid X ⇌ UDP + Lipid A disaccharide in the cytosol. Lipid-A-disaccharide synthase (EC 2.4.1.182), encoded by smc02089. PROTEIN_ASSOCIATION:LpxB;KEGG_RID:R04606;PROTEIN_CLASS:2.4.1.182;SUPPORT_LEVEL:Experimental;REFERENCES:Cowie et al 2006; This study
- ATP + Lipid A disaccharide ⇌ ADP + Lipid IV(A) in the cytosol. Tetraacyldisaccharide 4'-kinase (EC 2.7.1.130), encoded by smc00892. PROTEIN_ASSOCIATION:LpxK;KEGG_RID:R04657;PROTEIN_CLASS:2.7.1.130;SUPPORT_LEVEL:Experimental;REFERENCES:This study
- CMP-KDO + Lipid IV(A) → CMP + KDO-lipid IV(A) in the cytosol. 3-deoxy-D-manno-octulosonic acid transferase (EC 2.4.99.12), encoded by smc00894. PROTEIN_ASSOCIATION:KdtA;KEGG_RID:R04658;PROTEIN_CLASS:2.4.99.12;SUPPORT_LEVEL:Experimental;REFERENCES:This study
- CMP-KDO + KDO-lipid IV(A) → CMP + kdo2-lipid iva in the cytosol. 3-deoxy-D-manno-octulosonic acid transferase (EC 2.4.99.13), encoded by smc00894. PROTEIN_ASSOCIATION:KdtA;KEGG_RID:R05074;PROTEIN_CLASS:2.4.99.13;SUPPORT_LEVEL:Experimental;REFERENCES:This study
- H2O + Phosphoenolpyruvate + D-Arabinose5-phosphate → Phosphate + H+ + 3-Deoxy-D-manno-octulosonate8-phosphate in the cytosol. 2-dehydro-3-deoxyphosphooctonate aldolase (EC 2.5.1.55, 4.1.2.16), encoded by smc01027. PROTEIN_ASSOCIATION:KdsA;KEGG_RID:R03254;PROTEIN_CLASS:2.5.1.55;SUPPORT_LEVEL:Experimental;REFERENCES:This study
- H2O + 3-Deoxy-D-manno-octulosonate8-phosphate → Phosphate + H+ + KDO in the cytosol. 3-deoxy-manno-octulosonate-8-phosphatase (EC 3.1.3.45), encoded by smc01026 or UnknownC. PROTEIN_ASSOCIATION:(Smc01026 or UnknownC);KEGG_RID:R03350;PROTEIN_CLASS:3.1.3.45;SUPPORT_LEVEL:Predicted;REFERENCES:;The enzyme catalyzing this reaction has not been identified in S. meliloti.  We have put Smc01026 here as a prediction based on co-occurance with the kdsA gene in S. meliloti (likely an operon) and in other organisms (see the STRING database).  However, the gene did not appear to be essential in this TnSeq data, and thus if this protein does have this function, there must be another protein able to complement its loss.
- CTP + KDO → PPi + CMP-KDO in the cytosol. 3-deoxy-manno-octulosonate cytidylyltransferase (EC 2.7.7.38), encoded by smc02898. PROTEIN_ASSOCIATION:KdsB;KEGG_RID:R03351;PROTEIN_CLASS:2.7.7.38;SUPPORT_LEVEL:Experimental;REFERENCES:This study

Genes: smc02091, smc01875, smc02093, smc02090, smc02089, smc00892, smc00894, smc01027, smc01026, UnknownC, smc02898

Subsystem: Lipopolysaccharide biosynthesis